Path2Models BMID000000142596: Thiamine metabolism
Organism: Haemophilus influenzae (strain R2866)
10 reactions and 8 genes.
The model assigns no subsystems; reactions are grouped by the KEGG pathway of their KEGG reaction, so a group may be only a fragment of its pathway. Arrows are two-way because the pipeline did not curate directions.

1. Thiamin hydrolase (MNXR59331_i), EC 3.5.99.2
   H2O + Thiamine <-> H(+) + 4-amino-5-hydroxymethyl-2-methylpyrimidine + 5-(2-hydroxyethyl)-4-methylthiazole  (intracellular)
   Genes: R2866_0217
   KEGG R02133

2. ATP:4-amino-5-hydroxymethyl-2-methylpyrimidine 5-phosphotransferase (MNXR2985_i), EC 2.7.1.49
   H(+) + ADP + 4-amino-2-methyl-5-phosphonatomethylpyrimidine(2-) <-> ATP + 4-amino-5-hydroxymethyl-2-methylpyrimidine  (intracellular)
   Genes: R2866_0157
   KEGG R03471

3. ATP:4-methyl-5-(2-hydroxyethyl)-thiazole 2-phosphotransferase (MNXR2946_i), EC 2.7.1.50
   H(+) + ADP + 4-methyl-5-(2-phosphonatooxyethyl)thiazole(2-) <-> ATP + 5-(2-hydroxyethyl)-4-methylthiazole  (intracellular)
   Genes: R2866_0158
   KEGG R04448

4. L-cysteine:[ThiI] sulfurtransferase (MNXR48815_i), EC 2.8.1.7
   L-cysteine zwitterion + [Enzyme]-cysteine <-> L-alanine zwitterion + [Enzyme]-S-sulfanylcysteine  (intracellular)
   Genes: R2866_0197
   KEGG R07460

5. R07461 (MNXR17315_i)
   [Enzyme]-S-sulfanylcysteine + C15813 <-> C15814  (intracellular)
   Genes: R2866_0952
   KEGG R07461

6. ATP:4-amino-2-methyl-5-phosphomethylpyrimidine phosphotransferase (MNXR55840_i), EC 2.7.4.7
   2-Methyl-4-amino-5-hydroxymethylpyrimidine diphosphate + ADP <-> ATP + 4-amino-2-methyl-5-phosphonatomethylpyrimidine(2-)  (intracellular)
   Genes: R2866_0157
   KEGG R04509

7. 2-methyl-4-amino-5-hydroxymethylpyrimidine-diphosphate:4-methyl-5-(2-phosphoethyl)-thiazole 2-methyl-4-aminopyridine-5-methenyltransferase (MNXR55960_i), EC 2.5.1.3
   H(+) + 2-Methyl-4-amino-5-hydroxymethylpyrimidine diphosphate + 4-methyl-5-(2-phosphonatooxyethyl)thiazole(2-) <-> diphosphate(3-) + thiamine(1+) monophosphate(2-)  (intracellular)
   Genes: R2866_0156
   KEGG R03223

8. ATP:thiamin-phosphate phosphotransferase (MNXR55959_i), EC 2.7.4.16
   ATP + thiamine(1+) monophosphate(2-) <-> ADP + Thiamine diphosphate  (intracellular)
   Genes: R2866_0887
   KEGG R00617

9. Thiamin diphosphate phosphohydrolase (MNXR55934_i), EC 3.6.1.15
   H2O + Thiamine diphosphate <-> H(+) + thiamine(1+) monophosphate(2-) + phosphate  (intracellular)
   Genes: R2866_0887
   KEGG R00615

10. 1-Deoxy-D-xylulose-5-phosphate pyruvate-lyase (carboxylating) (MNXR1819_i), EC 2.2.1.7
   H(+) + pyruvate + D-glyceraldehyde 3-phosphate <-> CO(2) + 1-deoxy-D-xylulose 5-phosphate(2-)  (intracellular)
   Genes: R2866_0949
   KEGG R05636

Genes: R2866_0887, R2866_0217, R2866_0952, R2866_0197, R2866_0158, R2866_0157, R2866_0156, R2866_0949